One subsystem of 2702.474 (emmamglass/bacterialvaginosis_interactions), a genome-scale metabolic model of Gardnerella vaginalis: 9 reactions and 5 genes.
The model file names no subsystems; reactions are grouped by the subsystem or pathway that their identifiers have in BiGG, VMH, KEGG or MetaCyc, so a group may be only a fragment of its pathway.
Gene identifiers with a prefix, such as lte:JMUB4039_1986, appear to be sequence matches in KEGG and can belong to other species.

1. Gtp 8,9-Hydrolase, EC 3.5.4.16
   H2O + GTP -> Formamidopyrimidine nucleoside triphosphate + H+  (cytosol)
   Genes: lte:JMUB4039_1986

2. Formamidopyrimidine Nucleoside Triphosphate Amidohydrolase, EC 3.5.4.16
   H2O + Formamidopyrimidine nucleoside triphosphate <-> 2,5-Diaminopyrimidine nucleoside triphosphate + Formate + H+  (cytosol)
   Genes: lte:JMUB4039_1986

3. 2,5-Diaminopyrimidine Nucleoside Triphosphate Mutase, EC 3.5.4.16
   2,5-Diaminopyrimidine nucleoside triphosphate <-> 2,5-Diamino-6-(5'-triphosphoryl-3',4'-trihydroxy-2'-oxopentyl)- amino-4-oxopyrimidine  (cytosol)
   Genes: lte:JMUB4039_1986

4. 2-Amino-4-Hydroxy-6-(Erythro-1,2,3-Trihydroxypropyl) Dihydropteridine Triphosphate Hydrolase, EC 3.5.4.16
   2,5-Diamino-6-(5'-triphosphoryl-3',4'-trihydroxy-2'-oxopentyl)- amino-4-oxopyrimidine -> 7,8-Dihydroneopterin 3'-triphosphate + H2O  (cytosol)
   Genes: lte:JMUB4039_1986

5. Dihydroneopterin Aldolase, EC 4.1.2.25
   Dihydroneopterin <-> Glycolaldehyde + 6-hydroxymethyl dihydropterin  (cytosol)
   Genes: gvg:HMPREF0421_20443

6. 2-amino-4-hydroxy-6-hydroxymethyldihydropteridine diphosphokinase, EC 2.7.6.3
   6-hydroxymethyl dihydropterin + ATP <-> 2-Amino-4-hydroxy-6-hydroxymethyl-7-8-dihydropteridinediphosphate + AMP + 2 H+  (cytosol)
   Genes: gvg:HMPREF0421_20443

7. Molybdenum Cofactor Biosynthesis Protein 1, EC 4.1.99.18
   H2O + GTP -> 8-amino-2,12,12-trihydroxy-4,4a,5a,6,9,10,11,11a,12,12a-decahydro-[1,3,2]dioxaphosphinino[4',5':5,6]pyrano[3,2-g]pteridine 2-oxide + PPi + H+  (cytosol)
   Genes: mtuh:I917_06110

8. Aminodeoxychorismate Synthase, EC 2.6.1.85
   Chorismate + L-Glutamine <-> ADC + L-Glutamate  (cytosol)
   Genes: rha:RHA1_ro06665

9. 7,8-dihydrofolate synthetase, EC 6.3.2.12, 6.3.2.17
   Dihydropteroate + ATP + L-Glutamate -> Dihydrofolate + ADP + Phosphate + H+  (cytosol)
   Genes: gva:HMPREF0424_0464

Subsystem: Folate biosynthesis